# Benzoate degradation - Bradyrhizobium sp. BWA-3-5
KEGG pathway brab00362
Organism: Bradyrhizobium sp. BWA-3-5 (Prokaryotes > Bacteria > Alphaproteobacteria > Bradyrhizobium)
Derived from the reference map by orthology, which does not show that the pathway is active here.
Only part of this genome's gene assignments is listed here.
Class: Metabolism > Xenobiotics biodegradation and metabolism

Reactions
* Cyclohexane-1-carboxylate => trans-4-Hydroxycyclohexanecarboxylate. Cyclohexane-1-carboxylate + 2 Reduced ferredoxin + Oxygen + 2 H+ <=> trans-4-Hydroxycyclohexanecarboxylate + 2 Oxidized ferredoxin + H2O (R13327, EC 1.14.15.40). Catalysed by 3-phenylpropionate/trans-cinnamate dioxygenase ferredoxin reductase component: RX331_29050.
* Catechol => 2-Hydroxymuconate semialdehyde. Catechol + Oxygen <=> 2-Hydroxymuconate semialdehyde (R00816, EC 1.13.11.2). Catalysed by catechol 2,3-dioxygenase: RX331_36015.
* 3-Oxoadipyl-CoA => Succinyl-CoA + Acetyl-CoA. Succinyl-CoA + Acetyl-CoA <=> CoA + 3-Oxoadipyl-CoA (R00829, EC 2.3.1.174). Catalysed by 3-oxoadipyl-CoA thiolase: pcaF (RX331_37375).
* 3,4-Dihydroxybenzoate => 3-Carboxy-cis,cis-muconate. 3,4-Dihydroxybenzoate + Oxygen <=> 3-Carboxy-cis,cis-muconate (R01631, EC 1.13.11.3). Catalysed by protocatechuate 3,4-dioxygenase, alpha subunit: pcaG (RX331_37365); protocatechuate 3,4-dioxygenase, beta subunit: pcaH (RX331_37370).
* 4-Hydroxybenzoate <=> 3,4-Dihydroxybenzoate. 4-Hydroxybenzoate + Oxygen + NADPH + H+ <=> 3,4-Dihydroxybenzoate + NADP+ + H2O (R01298, EC 1.14.13.2). Catalysed by p-hydroxybenzoate 3-monooxygenase: pobA (RX331_35530).
* 4-Hydroxybenzoate => 4-Hydroxybenzoyl-CoA. ATP + 4-Hydroxybenzoate + CoA <=> AMP + Diphosphate + 4-Hydroxybenzoyl-CoA (R01300, EC 6.2.1.27). Catalysed by 4-hydroxybenzoate-CoA ligase: RX331_03155.
* Pimeloyl-CoA => 6-Carboxyhex-2-enoyl-CoA. Pimeloyl-CoA + NAD+ <=> 6-Carboxyhex-2-enoyl-CoA + NADH + H+ (R05311, EC 1.3.1.62). Catalysed by pimeloyl-CoA dehydrogenase large subunit: pimC (RX331_35395); pimeloyl-CoA dehydrogenase small subunit: pimD (RX331_35390).
* Acetoacetyl-CoA => Acetyl-CoA. 2 Acetyl-CoA <=> CoA + Acetoacetyl-CoA (R00238, EC 2.3.1.9). Catalysed by acetyl-CoA C-acetyltransferase: RX331_15800.
* Benzoate => Benzoyl-CoA. ATP + Benzoate + CoA <=> AMP + Diphosphate + Benzoyl-CoA (R01422, EC 6.2.1.25). Catalysed by 4-hydroxybenzoate-CoA ligase: RX331_03155.
* 3-Sulfocatechol => 2-Hydroxymuconate. 3-Sulfocatechol + Oxygen + H2O <=> 2-Hydroxymuconate + Sulfite (R07795, EC 1.13.11.2). Catalysed by catechol 2,3-dioxygenase: RX331_36015.
